# Cardiolipin Biosynthesis CL(8:0/16:0/17:0/18:2(9Z,11Z)) (PW236141)

Organism: Homo sapiens
Category: Metabolic

## Summary
Cardiolipin (CL) is an important component of the inner mitochondrial membrane where it constitutes about 20% of the total lipid composition. It is essential for the optimal function of numerous enzymes that are involved in mitochondrial energy metabolism (Wikipedia). Cardiolipin biosynthesis occurs mainly in the mitochondria, but there also exists an alternative synthesis route for CDP-diacylglycerol that takes place in the endoplasmic reticulum. This second route may supplement this pathway. All membrane-localized enzymes are coloured dark green in the image. First, dihydroxyacetone phosphate (or glycerone phosphate) from glycolysis is used by the cytosolic enzyme glycerol-3-phosphate dehydrogenase [NAD(+)] to synthesize sn-glycerol 3-phosphate. Second, the mitochondrial outer membrane enzyme glycerol-3-phosphate acyltransferase esterifies an acyl-group to the sn-1 position of sn-glycerol 3-phosphate to form 1-acyl-sn-glycerol 3-phosphate (lysophosphatidic acid or LPA). Third, the enzyme 1-acyl-sn-glycerol-3-phosphate acyltransferase converts LPA into phosphatidic acid (PA or 1,2-diacyl-sn-glycerol 3-phosphate) by esterifying an acyl-group to the sn-2 position of the glycerol backbone. PA is then transferred to the inner mitochondrial membrane to continue cardiolipin synthesis. Fourth, magnesium-dependent phosphatidate cytidylyltransferase catalyzes the conversion of PA into CDP-diacylglycerol. Fifth, CDP-diacylglycerol--glycerol-3-phosphate 3-phosphatidyltransferase synthesizes phosphatidylglycerophosphate (PGP). Sixth, phosphatidylglycerophosphatase and protein-tyrosine phosphatase dephosphorylates PGP to form phosphatidylglycerol (PG). Last, cardiolipin synthase catalyzes the synthesis of cardiolipin by transferring a phosphatidyl group from a second CDP-diacylglycerol to PG. It requires a divalent metal cation cofactor.

## Proteins
Glycerol-3-phosphate dehydrogenase [NAD(+)], cytoplasmic (GPD1, P21695); 1-Acyl-sn-glycerol-3-phosphate acyltransferase epsilon (AGPAT5, Q9NUQ2); Phosphatidate cytidylyltransferase 2 (CDS2, O95674); CDP-diacylglycerol--glycerol-3-phosphate 3-phosphatidyltransferase, mitochondrial (PGS1, Q32NB8); Phosphatidylglycerophosphatase and protein-tyrosine phosphatase 1 (PTPMT1, Q8WUK0); Cardiolipin synthase (CRLS1, Q9UJA2); Glycerol-3-phosphate acyltransferase

## Genes in the diagram
GPAM

## Metabolites
Coenzyme A; Cytidine monophosphate; Cytidine triphosphate; Dihydroxyacetone phosphate; Glycerol 3-phosphate; Hydrogen Ion; LysoPA(8:0/0:0); NAD; NADH; Octanoyl-CoA; PA(8:0/16:0); PG(16:0/16:0); Phosphate; Pyrophosphate; Water

## Reactions among these elements
1. Dihydroxyacetone phosphate + NADH => Glycerol 3-phosphate + NAD; catalysed by Glycerol-3-phosphate dehydrogenase [NAD(+)], cytoplasmic (GPD1)
2. Octanoyl-CoA + Glycerol 3-phosphate => Coenzyme A + LysoPA(8:0/0:0); catalysed by Glycerol-3-phosphate acyltransferase (GPAM)

## References
PMID 16678169, PMID 21173190, PMID 22409430, PMID 18238778, PMID 16460752